Novobiocin biosynthesis - Bifidobacterium breve DSM 20213 = JCM 1192
KEGG pathway bbrd00401
Organism: Bifidobacterium breve DSM 20213 = JCM 1192 (Prokaryotes > Bacteria > Actinomycetota > Bifidobacterium)
Derived from the reference map by orthology, which does not show that the pathway is active here.
Class: Metabolism > Biosynthesis of other secondary metabolites

[Reactions]
L-Tyrosine <=> 3-(4-Hydroxyphenyl)pyruvate. L-Tyrosine + 2-Oxoglutarate <=> 3-(4-Hydroxyphenyl)pyruvate + L-Glutamate (R00734, EC 2.6.1.1, 2.6.1.9). Catalysed by aspartate aminotransferase: BBBR_1732; histidinol-phosphate aminotransferase: BBBR_1345; aspartate aminotransferase: BBBR_0938.
Prephenate => 3-(4-Hydroxyphenyl)pyruvate. Prephenate + NAD+ <=> 3-(4-Hydroxyphenyl)pyruvate + CO2 + NADH + H+ (R01728, EC 1.3.1.12). Catalysed by prephenate dehydrogenase: BBBR_1209.
